AGORA2 Sarcina nov ERR2221152: Vitamin B6 metabolism
Organism: Sarcina nov ERR2221152
6 reactions and 5 genes.

1. 4-Hydroxy-L-threonine synthase, EC 4.2.3.1
   H2O + O-Phospho-4-hydroxy-L-threonine → 4-Hydroxy-L-threonine + phosphate  (cytosol)
   Genes: ERR2221152.contigs.RAST.CDS.1346

2. Erythrose 4-phosphate dehydrogenase, EC 1.2.1.72
   D-Erythrose 4-phosphate + H2O + NAD+ ⇌ 4-Phospho-D-erythronate + 2 H+ + NADH  (cytosol)
   Genes: ERR2221152.contigs.RAST.CDS.1667

3. Pyridoxine biosynthesis glutamine amidotransferase, EC 2.4.2.-
   Glyceraldehyde 3-phosphate + L-glutamine + D-ribulose 5-phosphate(2-) → L-glutamate + 3 H2O + H+ + phosphate + Pyridoxal 5-phosphate  (cytosol)
   Genes: ERR2221152.contigs.RAST.CDS.3536 or ERR2221152.contigs.RAST.CDS.3537

4. Pyridoxamine Kinase, EC 2.7.1.35
   ATP + Pyridoxamine → ADP + H+ + Pyridoxamine 5-phosphate  (cytosol)
   Genes: ERR2221152.contigs.RAST.CDS.2837

5. Pyridoxal Kinase, EC 2.7.1.35
   ATP + Pyridoxal → ADP + H+ + Pyridoxal 5-phosphate  (cytosol)
   Genes: ERR2221152.contigs.RAST.CDS.2837

6. Pyridoxine Kinase, EC 2.7.1.35
   ATP + Pyridoxine → ADP + H+ + Pyridoxine 5-phosphate  (cytosol)
   Genes: ERR2221152.contigs.RAST.CDS.2837